Lysine biosynthesis in an organism or community that the file does not name
Subsystem of new_model_add_3 (marichards/methanococcus), a genome-scale metabolic model of an organism or community that the file does not name. It holds 9 reactions and 5 genes.
The model file names no subsystems; reactions are grouped by the subsystem or pathway that their identifiers have in BiGG, VMH, KEGG or MetaCyc, so a group may be only a fragment of its pathway.

reaction | equation | compartment | EC | gene rule | PMID
rxn03012 | L-2-Amino-6-oxopimelate → H + H2O + tetrahydrodipicolinate | cytosol | 3.5.99.- | unknown gene | -
Acetyl-CoA:L-2,3,4,5-tetrahydrodipicolinate N2-acetyltransferase | Acetyl-CoA + H2O + tetrahydrodipicolinate → CoA + L-2-Acetamido-6-oxopimelate | cytosol | 2.3.1.89 | fig|267377.1.peg.350 | -
Acetyl-L,L-diaminopimelate aminotransferase | L-Glutamate + L-2-Acetamido-6-oxopimelate → 2-Oxoglutarate + N-acetyl-LL-2_6-diaminopimelate | cytosol | 2.6.1.- | fig|267377.1.peg.1072 | -
N6-Acetyl-LL-2,6-diaminoheptanedioate amidohydrolase | H2O + N-acetyl-LL-2_6-diaminopimelate → Acetate + LL-2_6-Diaminopimelate | cytosol | 3.5.1.47 | unknown gene | -
LL-2,6-Diaminoheptanedioate 2-epimerase | LL-2_6-Diaminopimelate ⇌ meso-2_6-Diaminopimelate | cytosol | 5.1.1.7 | fig|267377.1.peg.917 | -
meso-2,6-Diaminoheptanedioate carboxy-lyase | H + meso-2_6-Diaminopimelate → CO2 + L-Lysine | cytosol | 4.1.1.20 | fig|267377.1.peg.1200 | -
UDP-N-acetylmuramoyl-L-alanyl-D-glutamate:meso-2,6- | ATP + meso-2_6-Diaminopimelate + UDP-N-acetylmuramoyl-L-alanyl-D-glutamate → H + Phosphate + ADP + UDP-N-acetylmuramoyl-L-alanyl-D-gamma-glutamyl-meso-2-6-diaminopimelate | cytosol | 6.3.2.13 | unknown gene | -
UDP-N-acetylmuramoyl-L-alanyl-D-glutamyl-meso-2,6- | ATP + UDP-N-acetylmuramoyl-L-alanyl-D-gamma-glutamyl-meso-2-6-diaminopimelate + Ala-Ala → H + Phosphate + ADP + UDP-N-acetylmuramoyl-L-alanyl-D-glutamyl-6-carboxy-L-lysyl-D-alanyl-_D-alanine | cytosol | 6.3.2.10, 6.3.2.15 | unknown gene | -
2,3,4,5-Tetrahydrodipicolinate:NADP+ oxidoreductase | H + NADPH + Dihydrodipicolinate → NADP + tetrahydrodipicolinate | cytosol | 1.3.1.26 | fig|267377.1.peg.923 | -